One subsystem of coefficient_update (AzizBenA/iABA974_SoF1_GEM), a genome-scale metabolic model of an organism or community that the file does not name: 3 reactions and 4 genes.
The model file names no subsystems; reactions are grouped by the subsystem or pathway that their identifiers have in BiGG, VMH, KEGG or MetaCyc, so a group may be only a fragment of its pathway.

1. Acetolactate synthase (step 2)
   2-(alpha-Hydroxyethyl)thiamine diphosphate + Pyruvate → (S)-2-Acetolactate + Thiamine diphosphate  (cytosol)
   Genes: AAFOLC_02020 or AAFOLC_08330 or AAFOLC_17610

2. Ketol-acid reductoisomerase
   (S)-2-Aceto-2-hydroxybutanoate → (R)-3-Hydroxy-3-methyl-2-oxopentanoate  (cytosol)
   Genes: AAFOLC_08340

3. Ketol-acid reductoisomerase, (R)-2,3-Dihydroxy-3-methylpentanoate forming
   (R)-3-Hydroxy-3-methyl-2-oxopentanoate + H+ + NADPH → (R)-2,3-Dihydroxy-3-methylpentanoate + NADP+  (cytosol)
   Genes: AAFOLC_08340

Genes: AAFOLC_02020, AAFOLC_08330, AAFOLC_17610, AAFOLC_08340

Subsystem: Amino acid metabolism: Valine, Leucine and Isoleucine biosynthesis